One subsystem of 1950516.0 (lanl/friendlyNets), a genome-scale metabolic model of Bacteroidales bacterium UBA3764: 14 reactions and 26 genes.
The model file names no subsystems; reactions are grouped by the subsystem or pathway that their identifiers have in BiGG, VMH, KEGG or MetaCyc, so a group may be only a fragment of its pathway.

1. ATP:oxaloacetate carboxy-lyase (transphosphorylating;phosphoenolpyruvate-forming), EC 4.1.1.49
   Oxaloacetate + ATP => CO2 + Phosphoenolpyruvate + ADP  (cytosol)
   Genes: MDA3822861.1

2. 2-phospho-D-glycerate hydro-lyase (phosphoenolpyruvate-forming), EC 4.2.1.11
   2-Phospho-D-glycerate <=> H2O + Phosphoenolpyruvate  (cytosol)
   Genes: MDA3821016.1

3. GTP:oxaloacetate carboxy-lyase (adding GTP;phosphoenolpyruvate-forming), EC 4.1.1.32
   Oxaloacetate + GTP => CO2 + GDP + Phosphoenolpyruvate  (cytosol)
   Genes: MDA3821823.1

4. (S)-Lactate:NAD+ oxidoreductase, EC 1.1.1.27
   NAD + L-Lactate <=> NADH + Pyruvate + H+  (cytosol)
   Genes: MDA3822719.1

5. ATP:pyruvate 2-O-phosphotransferase, EC 2.7.1.40
   ATP + Pyruvate => ADP + Phosphoenolpyruvate + H+  (cytosol)
   Genes: MDA3821695.1

6. pyruvate:thiamin diphosphate acetaldehydetransferase (decarboxylating), EC 1.2.4.1, 2.2.1.6, 4.1.1.1
   Pyruvate + TPP + H+ => 2-Hydroxyethyl-ThPP + CO2  (cytosol)
   Genes: MDA3824012.1 and (MDA3821356.1 or MDA3821849.1 or MDA3824011.1)

7. pyruvate:ferredoxin 2-oxidoreductase (CoA-acetylating), EC 1.2.7.-, 1.2.7.1
   CoA + Pyruvate + 2 Oxidizedferredoxin => CO2 + Acetyl-CoA + H+ + 2 Reducedferredoxin  (cytosol)
   Genes: MDA3822325.1 or MDA3822326.1 or MDA3822328.1

8. 2-Phospho-D-glycerate 2,3-phosphomutase, EC 5.4.2.1, 5.4.2.11, 5.4.2.12
   2-Phospho-D-glycerate <=> 3-Phosphoglycerate  (cytosol)
   Genes: MDA3824223.1 or MDA3821491.1

9. ATP:3-phospho-D-glycerate 1-phosphotransferase, EC 2.7.2.3
   3-Phosphoglycerate + ATP <=> 1,3-Bisphospho-D-glycerate + ADP  (cytosol)
   Genes: MDA3822579.1

10. Ethanol:NAD+ oxidoreductase, EC 1.1.1.1, 1.1.1.71
   Ethanol + NAD <=> NADH + H+ + Acetaldehyde  (cytosol)
   Genes: MDA3821900.1 or MDA3821302.1 or MDA3823332.1 or MDA3824282.1

11. Acetaldehyde:NAD+ oxidoreductase, EC 1.2.1.3, 1.2.1.5
   H2O + NAD + Acetaldehyde => NADH + Acetate + 2 H+  (cytosol)
   Genes: MDA3824290.1

12. Acetate:CoA ligase (ADP-forming), EC 6.2.1.13
   Acetate + ATP + CoA => ADP + Phosphate + Acetyl-CoA  (cytosol)
   Genes: MDA3823633.1 or MDA3822286.1

13. Acetaldehyde:NADP+ oxidoreductase, EC 1.2.1.3, 1.2.1.4, 1.2.1.5
   H2O + NADP + Acetaldehyde <=> NADPH + Acetate + 2 H+  (cytosol)
   Genes: MDA3821123.1

14. D-glucose 1-epimerase, EC 5.1.3.3
   D-Glucose <=> beta-D-Glucose  (cytosol)
   Genes: MDA3821354.1 or MDA3821352.1 or MDA3823710.1

Genes: MDA3822861.1, MDA3823633.1, MDA3822286.1, MDA3821695.1, MDA3824290.1, MDA3821823.1, MDA3822719.1, MDA3822579.1, MDA3824223.1, MDA3821491.1, MDA3821900.1, MDA3821302.1, MDA3823332.1, MDA3824282.1, MDA3824012.1, MDA3821356.1, MDA3821849.1, MDA3824011.1, MDA3821016.1, MDA3821123.1, MDA3821354.1, MDA3821352.1, MDA3823710.1, MDA3822325.1, MDA3822326.1, MDA3822328.1

Subsystem: Glycolysis / Gluconeogenesis